L_lactis_NZ9000 (DriesClose/Validation-PaRMMoSaHN): ubiquinol-10 biosynthesis (prokaryotic)
Organism: an organism or community that the file does not name
4 reactions and 1 gene.

1. rxn03391 (rxn03391_c0), EC 2.1.1.201
   S-Adenosyl-L-methionine + 2-Hexaprenyl-6-methoxy-1,4-benzoquinone -> H+ + S-Adenosyl-homocysteine + 2-Hexaprenyl-3-methyl-6-methoxy-1,4-benzoquinone  (cytosol)
   Genes: KDHFCO_03975
   KEGG R04983; MetaNetX MNXR109269

2. rxn03397_c0, EC 2.1.1.201
   S-Adenosyl-L-methionine + 2-Octaprenyl-6-methoxy-1,4-benzoquinone -> H+ + S-Adenosyl-homocysteine + 2-Octaprenyl-3-methyl-6-methoxy-1,4-benzoquinone  (cytosol)
   Genes: KDHFCO_03975
   KEGG R04990; MetaNetX MNXR105158

3. 2-Octaprenyl-6-methoxy-benzoquinol methylase (rxn09039_c0), EC 2.1.1.201
   S-Adenosyl-L-methionine + 2-Octaprenyl-6-methoxy-1,4-benzoquinol -> H+ + S-Adenosyl-homocysteine + 2-Octaprenyl3-methyl-6-methoxy- 1,4-benzoquinol  (cytosol)
   Genes: KDHFCO_03975

4. R08774 (rxn15783_c0), EC 2.1.1.201
   S-Adenosyl-L-methionine + 2-Polyprenyl-6-methoxy-1,4-benzoquinone -> H+ + S-Adenosyl-homocysteine + 2-Polyprenyl-3-methyl-6-methoxy-1,4-benzoquinone  (cytosol)
   Genes: KDHFCO_03975